Cardiolipin Biosynthesis CL(10:0/14:0/a-17:0/23:0) (SMP0177634, PW179326)

Organism: Homo sapiens
Category: Metabolite Pathway / Metabolic

Summary
Cardiolipin (CL) is an important component of the inner mitochondrial membrane where it constitutes about 20% of the total lipid composition. It is essential for the optimal function of numerous enzymes that are involved in mitochondrial energy metabolism (Wikipedia). Cardiolipin biosynthesis occurs mainly in the mitochondria, but there also exists an alternative synthesis route for CDP-diacylglycerol that takes place in the endoplasmic reticulum. This second route may supplement this pathway. All membrane-localized enzymes are coloured dark green in the image. First, dihydroxyacetone phosphate (or glycerone phosphate) from glycolysis is used by the cytosolic enzyme glycerol-3-phosphate dehydrogenase [NAD(+)] to synthesize sn-glycerol 3-phosphate. Second, the mitochondrial outer membrane enzyme glycerol-3-phosphate acyltransferase esterifies an acyl-group to the sn-1 position of sn-glycerol 3-phosphate to form 1-acyl-sn-glycerol 3-phosphate (lysophosphatidic acid or LPA). Third, the enzyme 1-acyl-sn-glycerol-3-phosphate acyltransferase converts LPA into phosphatidic acid (PA or 1,2-diacyl-sn-glycerol 3-phosphate) by esterifying an acyl-group to the sn-2 position of the glycerol backbone. PA is then transferred to the inner mitochondrial membrane to continue cardiolipin synthesis. Fourth, magnesium-dependent phosphatidate cytidylyltransferase catalyzes the conversion of PA into CDP-diacylglycerol. Fifth, CDP-diacylglycerol--glycerol-3-phosphate 3-phosphatidyltransferase synthesizes phosphatidylglycerophosphate (PGP). Sixth, phosphatidylglycerophosphatase and protein-tyrosine phosphatase dephosphorylates PGP to form phosphatidylglycerol (PG). Last, cardiolipin synthase catalyzes the synthesis of cardiolipin by transferring a phosphatidyl group from a second CDP-diacylglycerol to PG. It requires a divalent metal cation cofactor.

References
PMID 16678169, PMID 21173190, PMID 22409430, PMID 16460752, PMID 24549054, PMID 7772607, PMID 14702039, PMID 17974005